YL27 (AGStecher/OMM12-Resource): poly(ribitol phosphate) wall teichoic acid biosynthesis I (B. subtilis)
Organism: an organism or community that the file does not name
4 reactions and 3 genes.

1. ATP phosphohydrolase (protein-secreting) (rxn00062_c0), EC 7.1.2.2, 3.6.3.14
   H2O + ATP -> H+ + ADP + Phosphate  (cytosol)
   Genes: QQR08470_1 and QQR08475_1

2. UDP-N-acetyl-D-glucosamine 2-epimerase (rxn00292_c0), EC 5.1.3.14
   H2O + UDP-N-acetylglucosamine -> UDP + N-Acetyl-D-mannosamine  (cytosol)
   Genes: QQR08296_1

3. UDP-N-acetyl-D-glucosamine 2-epimerase (rxn00297_c0), EC 5.1.3.14
   UDP-N-acetylglucosamine <-> UDP-N-acetyl-D-mannosamine  (cytosol)
   Genes: QQR08296_1

4. N-acetyl-D-mannosamine N-acetylmannosaminohydrolase (rxn01953_c0), EC 5.1.3.14
   H2O + UDP-N-acetyl-D-mannosamine -> UDP + N-Acetyl-D-mannosamine  (cytosol)
   Genes: QQR08296_1